SRR9206461.asm1 (Gibbons-Lab/2021_microbiome_course_data): Central Metabolism
Organism: an organism or community that the file does not name
8 reactions and 12 genes.
The model file names no subsystems; reactions are grouped by the subsystem or pathway that their identifiers have in BiGG, VMH, KEGG or MetaCyc, so a group may be only a fragment of its pathway.

1. 1,3-propanediol dehydrogenase (13PPDH), EC 1.1.1.202
   3-Hydroxypropanal + H+ + NADH <=> 1,3-Propanediol + NAD+  (cytosol)
   Genes: k141_38_212

2. Glycerol-3-phosphate dehydrogenase (FAD) (G3PD), EC 1.1.5.3, 1.1.99.5
   FAD + Glycerol 3-phosphate <=> Dihydroxyacetone phosphate + FADH2  (cytosol)
   Genes: k141_67_10

3. Isobutyryl-CoA mutase (IBTMr), EC 5.4.99.13
   Butanoyl-CoA <=> Isobutyryl-CoA  (cytosol)
   Genes: k141_14_29

4. Inositol 2-dehydrogenase (INS2D), EC 1.1.1.18
   Myo-Inositol + NAD+ => 2-Inosose + H+ + NADH  (cytosol)
   Genes: k141_37_230 or k141_37_232 or k141_59_79

5. 3-oxoacid CoA-transferase (Succinyl-CoA: acetoacetate) (OCOAT1), EC 2.8.3.5
   Acetoacetate + Succinyl-CoA <=> Acetoacetyl-CoA + Succinate  (cytosol)
   Genes: k141_37_552 or k141_46_4

6. Fumarate reductase / succinate dehydrogenase (irreversible) (periplasmic, membrane potential dissipating) (FRD2rpp)
   2 H+ [periplasm] + Menaquinone 8 [cytosol] + Succinate [cytosol] => Fumarate [cytosol] + 2 H+ [cytosol] + Menaquinol 8 [cytosol]
   Genes: k141_59_104 and k141_59_105 and k141_59_106

7. Pyruvate,phosphate dikinase. (PPDK), EC 2.7.9.1
   ATP + Phosphate + Pyruvate => AMP + H+ + Phosphoenolpyruvate + Diphosphate  (cytosol)
   Genes: k141_12_2

8. Vinylacetyl-CoA Delta-isomerase (VACOAI), EC 5.3.3.3
   Vinylacetyl-CoA <=> Crotonoyl-CoA  (cytosol)

Genes: k141_38_212, k141_59_104, k141_59_105, k141_59_106, k141_67_10, k141_14_29, k141_37_230, k141_37_232, k141_59_79, k141_37_552, k141_46_4, k141_12_2